Valine, leucine, and isoleucine metabolism in an organism or community that the file does not name
Subsystem of Ca. Dehalobacter alkaniphilus DAD (LMSE/Dehalobacter_modelling), a genome-scale metabolic model of an organism or community that the file does not name. It holds 13 reactions.
The model file names no subsystems; reactions are grouped by the subsystem or pathway that their identifiers have in BiGG, VMH, KEGG or MetaCyc, so a group may be only a fragment of its pathway.

1. pyruvate:pyruvate acetaldehydetransferase (decarboxylating) (ACLS), EC 2.2.1.6
   H+ + 2 Pyruvate => ALCTT + CO2  (cytosol)

2. 2,3-Dihydroxy-3-methylbutanoateNADP+ oxidoreductase (isomerizing) (KARA1), EC 1.1.1.86, 1.1.1.383
   ALCTT + H+ + NADPH => 2,3-Dihydroxy-isovalerate + NADP  (cytosol)

3. 2,3-Dihydroxy-3-methylbutanoate hydro-lyase (DHAD1), EC 4.2.1.9
   2,3-Dihydroxy-isovalerate => 3-Methyl-2-oxobutanoate + H2O  (cytosol)

4. 3-Carboxy-3-hydroxy-4-methylpentanoate 3-methyl-2-oxobutanoate-lyase (IPPS), EC 2.3.3.13
   3-Methyl-2-oxobutanoate + Acetyl-CoA + H2O => 2-Isopropylmalate + CoA + H+  (cytosol)

5. 2-Isopropylmalate hydro-lyase (IPPMIb), EC 4.2.1.33
   2-Isopropylmalate <=> 2-Isopropylmaleate + H2O  (cytosol)

6. 3-Isopropylmalate hydro-lyase (IPPMIa), EC 4.2.1.33
   3-Isopropylmalate <=> 2-Isopropylmaleate + H2O  (cytosol)

7. L-Valine2-oxoglutarate aminotransferase (VALTA), EC 2.6.1.42, 2.6.1.6
   2-Oxoglutarate + L-Valine <=> 3-Methyl-2-oxobutanoate + L-Glutamate  (cytosol)

8. L-Leucine2-oxoglutarate aminotransferase (LEUTA), EC 2.6.1.42, 2.6.1.6, 2.6.1.67
   2-Oxoglutarate + L-Leucine <=> 4MOP + L-Glutamate  (cytosol)

9. L-Isoleucine2-oxoglutarate aminotransferase (ILETA), EC 2.6.1.42
   3MOP + L-Glutamate => 2-Oxoglutarate + L-Isoleucine  (cytosol)

10. 3-IsopropylmalateNAD+ oxidoreductase (IPMD), EC 1.1.1.85
   3-Isopropylmalate + NAD <=> 2-isopropyl-3-oxosuccinate + H+ + NADH  (cytosol)

11. R01652 (OMCDC), EC 1.1.1.85
   2-isopropyl-3-oxosuccinate + H+ => 4MOP + CO2  (cytosol)

12. pyruvate:2-oxobutanoate acetaldehydetransferase (decarboxylating) (ACHBS), EC 2.2.1.6
   2-Oxobutyrate + H+ + Pyruvate => 2-Aceto-2-hydroxybutanoate + CO2  (cytosol)

13. (R)-2,3-Dihydroxy-3-methylpentanoate hydro-lyase (DHAD2), EC 4.2.1.9
   2,3-Dihydroxy-3-methylvalerate => 3MOP + H2O  (cytosol)